AGORA2 Escherichia coli 2860050: Transport, periplasmatic (part 1 of 6)
Organism: Escherichia coli 2860050
1158 reactions.

reaction | equation | compartment | EC | gene rule | PMID
15DAPtex: 1,5-Diaminopentane diffusion extracellular to periplasm | 1,5-Diaminopentane [extracellular space] <-> 1,5-Diaminopentane [periplasm] | several | - | - | -
CADVtpp: Lysine/Cadaverine antiporter, periplasmatic | 1,5-Diaminopentane [cytosol] + H+ [periplasm] + L-lysine [periplasm] <-> 1,5-Diaminopentane [periplasm] + H+ [cytosol] + L-lysine [cytosol] | several | - | - | -
LYSt2rpp: L-lysine reversible transport via proton symport, periplasmatic | H+ [periplasm] + L-lysine [periplasm] <-> H+ [cytosol] + L-lysine [cytosol] | several | - | - | -
LYSt3pp: L-lysine transport out via proton antiport (cytoplasm to extracellular), periplasmatic | H+ [periplasm] + L-lysine [cytosol] -> H+ [cytosol] + L-lysine [periplasm] | several | - | - | -
LYS_Ltex: L-lysine diffusion extracellular to periplasm | L-lysine [extracellular space] <-> L-lysine [periplasm] | several | - | - | -
15DAPtpp: 1,5-Diaminopentane (cadaverine) export, periplasmatic | 1,5-Diaminopentane [cytosol] -> 1,5-Diaminopentane [periplasm] | several | - | - | -
1HIBUPGLU_Stex: 1-hydroxy S-ibuprofen-glucuronide diffusion extracellular to periplasm | 1-hydroxy S-ibuprofen-glucuronide [extracellular space] <-> 1-hydroxy S-ibuprofen-glucuronide [periplasm] | several | - | - | -
1HIBUPGLU_St2pp: Glucuronate transport in via proton symport (in),1-hydroxy S-ibuprofen-glucuronide, periplasmatic | 1-hydroxy S-ibuprofen-glucuronide [periplasm] + H+ [periplasm] -> 1-hydroxy S-ibuprofen-glucuronide [cytosol] + H+ [cytosol] | several | - | - | -
1HIBUP_Stepp: beta-glucuronidase reaction product export,1-hydroxy S-ibuprofen, periplasmatic | 1-hydroxy S-ibuprofen [cytosol] -> 1-hydroxy S-ibuprofen [periplasm] | several | - | - | -
1HIBUP_Stex: 1-hydroxy S-ibuprofen diffusion extracellular to periplasm | 1-hydroxy S-ibuprofen [extracellular space] <-> 1-hydroxy S-ibuprofen [periplasm] | several | - | - | -
1HMDGLUCtex: 1-OH-midazolam-glucuronide diffusion extracellular to periplasm | 1-OH-midazolam-glucuronide [extracellular space] <-> 1-OH-midazolam-glucuronide [periplasm] | several | - | - | -
1HMDGLUCt2pp: Glucuronate transport in via proton symport 1-OH-midazolam-glucuronide, periplasmatic | 1-OH-midazolam-glucuronide [periplasm] + H+ [periplasm] -> 1-OH-midazolam-glucuronide [cytosol] + H+ [cytosol] | several | - | - | -
1OHMDZtepp: beta-glucuronidase reaction product export 1-OH-midazolam, periplasmatic | 1-OH-midazolam [cytosol] -> 1-OH-midazolam [periplasm] | several | - | - | -
1OHMDZtex: 1-OH-midazolam diffusion extracellular to periplasm | 1-OH-midazolam [extracellular space] <-> 1-OH-midazolam [periplasm] | several | - | - | -
2DDGLCNtex: 2-Dehydro-3-deoxy-D-gluconate diffusion extracellular to periplasm | 2-Dehydro-3-deoxy-D-gluconate [extracellular space] <-> 2-Dehydro-3-deoxy-D-gluconate [periplasm] | several | - | - | -
DDGLCNt2rpp: 2-dehydro-3-deoxy-D-gluconate transport via proton symport, reversible, periplasmatic | 2-Dehydro-3-deoxy-D-gluconate [periplasm] + H+ [periplasm] <-> 2-Dehydro-3-deoxy-D-gluconate [cytosol] + H+ [cytosol] | several | - | - | -
2DMMQ8tex: 2-Demethylmenaquinone 8 diffusion extracellular to periplasm | 2-Demethylmenaquinone 8 [extracellular space] <-> 2-Demethylmenaquinone 8 [periplasm] | several | - | - | -
2DMMQ8abcpp: 2-Demethylmenaquinone 8 uptake via ABC transporter, periplasmatic | 2-Demethylmenaquinone 8 [periplasm] + ATP [cytosol] + H2O [cytosol] -> 2-Demethylmenaquinone 8 [cytosol] + ADP [cytosol] + H+ [cytosol] + phosphate [cytosol] | several | - | - | -
2HATVACIDGLUCtex: 2-hydroxy-atorvastatin-acyl-glucuronide diffusion extracellular to periplasm | 2-hydroxy-atorvastatin-acyl-glucuronide [extracellular space] <-> 2-hydroxy-atorvastatin-acyl-glucuronide [periplasm] | several | - | - | -
2HATVACIDGLUCt2pp: Glucuronate transport in via proton symport 2-hydroxy-atorvastatin-acyl-glucuronide, periplasmatic | 2-hydroxy-atorvastatin-acyl-glucuronide [periplasm] + H+ [periplasm] -> 2-hydroxy-atorvastatin-acyl-glucuronide [cytosol] + H+ [cytosol] | several | - | - | -
2HATVACIDtepp: beta-glucuronidase reaction product export 2-hydroxy-atorvastatin-acid / ortho-hydroxy-atorvastatin acid, periplasmatic | 2-hydroxy-atorvastatin-acid / ortho-hydroxy-atorvastatin acid [cytosol] -> 2-hydroxy-atorvastatin-acid / ortho-hydroxy-atorvastatin acid [periplasm] | several | - | - | -
2HATVACIDtex: 2-hydroxy-atorvastatin-acid / ortho-hydroxy-atorvastatin acid diffusion extracellular to periplasm | 2-hydroxy-atorvastatin-acid / ortho-hydroxy-atorvastatin acid [extracellular space] <-> 2-hydroxy-atorvastatin-acid / ortho-hydroxy-atorvastatin acid [periplasm] | several | - | - | -
2HATVLACGLUCtex: 2-hydroxy-atorvastatin-lactone-glucuronide diffusion extracellular to periplasm | 2-hydroxy-atorvastatin-lactone-glucuronide [extracellular space] <-> 2-hydroxy-atorvastatin-lactone-glucuronide [periplasm] | several | - | - | -
2HATVLACGLUCt2pp: Glucuronate transport in via proton symport 2-hydroxy-atorvastatin-lactone-glucuronide, periplasmatic | 2-hydroxy-atorvastatin-lactone-glucuronide [periplasm] + H+ [periplasm] -> 2-hydroxy-atorvastatin-lactone-glucuronide [cytosol] + H+ [cytosol] | several | - | - | -
2HATVLACtepp: beta-glucuronidase reaction product export 2-hydroxy-atorvastatin-lactone / ortho-hydroxy-atorvastatin lactone, periplasmatic | 2-hydroxy-atorvastatin-lactone / ortho-hydroxy-atorvastatin lactone [cytosol] -> 2-hydroxy-atorvastatin-lactone / ortho-hydroxy-atorvastatin lactone [periplasm] | several | - | - | -
2HATVLACtex: 2-hydroxy-atorvastatin-lactone / ortho-hydroxy-atorvastatin lactone diffusion extracellular to periplasm | 2-hydroxy-atorvastatin-lactone / ortho-hydroxy-atorvastatin lactone [extracellular space] <-> 2-hydroxy-atorvastatin-lactone / ortho-hydroxy-atorvastatin lactone [periplasm] | several | - | - | -
2HIBUPGLU_Stex: 2-hydroxy S-ibuprofen-glucuronide diffusion extracellular to periplasm | 2-hydroxy S-ibuprofen-glucuronide [extracellular space] <-> 2-hydroxy S-ibuprofen-glucuronide [periplasm] | several | - | - | -
2HIBUPGLU_St2pp: Glucuronate transport in via proton symport (in),2-hydroxy S-ibuprofen-glucuronide, periplasmatic | 2-hydroxy S-ibuprofen-glucuronide [periplasm] + H+ [periplasm] -> 2-hydroxy S-ibuprofen-glucuronide [cytosol] + H+ [cytosol] | several | - | - | -
2HIBUP_Stepp: beta-glucuronidase reaction product export,2-hydroxy-S-ibuprofen, periplasmatic | 2-hydroxy-S-ibuprofen [cytosol] -> 2-hydroxy-S-ibuprofen [periplasm] | several | - | - | -
2HIBUP_Stex: 2-hydroxy-S-ibuprofen diffusion extracellular to periplasm | 2-hydroxy-S-ibuprofen [extracellular space] <-> 2-hydroxy-S-ibuprofen [periplasm] | several | - | - | -
2HYOXPLACtex: 2-Hydroxyphenylacetate diffusion extracellular to periplasm | 2-Hydroxyphenylacetate [extracellular space] <-> 2-Hydroxyphenylacetate [periplasm] | several | - | - | -
2HYOXPLACt2rpp: 2-Hydroxyphenylacetate transport in via proton symport reversible, periplasmatic | 2-Hydroxyphenylacetate [periplasm] + H+ [periplasm] <-> 2-Hydroxyphenylacetate [cytosol] + H+ [cytosol] | several | - | - | -
2OBUTtex: 2-Oxobutanoate diffusion extracellular to periplasm | 2-Oxobutanoate [extracellular space] <-> 2-Oxobutanoate [periplasm] | several | - | - | -
2OBUTt2rpp: 2-Oxobutanoate transport via proton symport, reversible, periplasmatic | 2-Oxobutanoate [periplasm] + H+ [periplasm] <-> 2-Oxobutanoate [cytosol] + H+ [cytosol] | several | - | - | -
2OH_CBZ_GLCtex: 2-Hydroxy Carbamazepine Glucuronide diffusion extracellular to periplasm | 2-Hydroxy Carbamazepine Glucuronide [extracellular space] <-> 2-Hydroxy Carbamazepine Glucuronide [periplasm] | several | - | - | -
2OH_CBZ_GLCt2pp: Glucuronate transport in via proton symport 2-Hydroxy Carbamazepine Glucuronide, periplasmatic | 2-Hydroxy Carbamazepine Glucuronide [periplasm] + H+ [periplasm] -> 2-Hydroxy Carbamazepine Glucuronide [cytosol] + H+ [cytosol] | several | - | - | -
2OH_CBZtepp: beta-glucuronidase reaction product export 2-Hydroxycarbamazepine, periplasmatic | 2-Hydroxycarbamazepine [cytosol] -> 2-Hydroxycarbamazepine [periplasm] | several | - | - | -
2OH_CBZtex: 2-Hydroxycarbamazepine diffusion extracellular to periplasm | 2-Hydroxycarbamazepine [extracellular space] <-> 2-Hydroxycarbamazepine [periplasm] | several | - | - | -
2OH_MTZ_GLCtex: 2-Hydroxymetronidazole Glucuronide diffusion extracellular to periplasm | 2-Hydroxymetronidazole Glucuronide [extracellular space] <-> 2-Hydroxymetronidazole Glucuronide [periplasm] | several | - | - | -
2OH_MTZ_GLCt2pp: Glucuronate transport in via proton symport 2-Hydroxymetronidazole Glucuronide, periplasmatic | 2-Hydroxymetronidazole Glucuronide [periplasm] + H+ [periplasm] -> 2-Hydroxymetronidazole Glucuronide [cytosol] + H+ [cytosol] | several | - | - | -
2OH_MTZtepp: beta-glucuronidase reaction product export 2-Hydroxymetronidazole, periplasmatic | 2-Hydroxymetronidazole [cytosol] -> 2-Hydroxymetronidazole [periplasm] | several | - | - | -
2OH_MTZtex: 2-Hydroxymetronidazole diffusion extracellular to periplasm | 2-Hydroxymetronidazole [extracellular space] <-> 2-Hydroxymetronidazole [periplasm] | several | - | - | -
34DHPHAtex: (3,4-dihydroxyphenyl)acetate diffusion extracellular to periplasm | (3,4-dihydroxyphenyl)acetate [extracellular space] <-> (3,4-dihydroxyphenyl)acetate [periplasm] | several | - | - | -
34DHPHAt2rpp: (3,4-dihydroxyphenyl)acetate transport in via proton symport reversible, periplasmatic | (3,4-dihydroxyphenyl)acetate [periplasm] + H+ [periplasm] <-> (3,4-dihydroxyphenyl)acetate [cytosol] + H+ [cytosol] | several | - | - | -
34DHPHEtex: L-dopa diffusion extracellular to periplasm | L-dopa [extracellular space] <-> L-dopa [periplasm] | several | - | - | -
DOPA34DHPHEtpp: L-Dopa/Dopamine antiport, periplasmatic | L-dopa [periplasm] + Dopamine [cytosol] <-> L-dopa [cytosol] + Dopamine [periplasm] | several | - | - | -
DOPAtex: Dopamine diffusion extracellular to periplasm | Dopamine [extracellular space] <-> Dopamine [periplasm] | several | - | - | -
3HIBUPGLU_Stex: 3-hydroxy S-ibuprofen-glucuronide diffusion extracellular to periplasm | 3-hydroxy S-ibuprofen-glucuronide [extracellular space] <-> 3-hydroxy S-ibuprofen-glucuronide [periplasm] | several | - | - | -
3HIBUPGLU_St2pp: Glucuronate transport in via proton symport (in),3-hydroxy S-ibuprofen-glucuronide, periplasmatic | 3-hydroxy S-ibuprofen-glucuronide [periplasm] + H+ [periplasm] -> 3-hydroxy S-ibuprofen-glucuronide [cytosol] + H+ [cytosol] | several | - | - | -
3HIBUP_Stepp: beta-glucuronidase reaction product export,3-hydroxy S-ibuprofen, periplasmatic | 3-hydroxy S-ibuprofen [cytosol] -> 3-hydroxy S-ibuprofen [periplasm] | several | - | - | -
3HIBUP_Stex: 3-hydroxy S-ibuprofen diffusion extracellular to periplasm | 3-hydroxy S-ibuprofen [extracellular space] <-> 3-hydroxy S-ibuprofen [periplasm] | several | - | - | -
3HPHACtex: 3-Hydroxyphenylacetate diffusion extracellular to periplasm | 3-Hydroxyphenylacetate [extracellular space] <-> 3-Hydroxyphenylacetate [periplasm] | several | - | - | -
33HPHACt2rpp: 3-Hydroxyphenylacetate transport in via proton symport reversible, periplasmatic | 3-Hydroxyphenylacetate [periplasm] + H+ [periplasm] <-> 3-Hydroxyphenylacetate [cytosol] + H+ [cytosol] | several | - | - | -
3MEACMPtepp: beta-glucuronidase reaction product export 3-methoxy-acetaminophen, periplasmatic | 3-methoxy-acetaminophen [cytosol] -> 3-methoxy-acetaminophen [periplasm] | several | - | - | -
3MEACMPtex: 3-methoxy-acetaminophen diffusion extracellular to periplasm | 3-methoxy-acetaminophen [extracellular space] <-> 3-methoxy-acetaminophen [periplasm] | several | - | - | -
3OH_CBZ_GLCtex: 3-Hydroxy Carbamazepine Glucuronide diffusion extracellular to periplasm | 3-Hydroxy Carbamazepine Glucuronide [extracellular space] <-> 3-Hydroxy Carbamazepine Glucuronide [periplasm] | several | - | - | -
3OH_CBZ_GLCt2pp: Glucuronate transport in via proton symport 3-Hydroxy Carbamazepine Glucuronide, periplasmatic | 3-Hydroxy Carbamazepine Glucuronide [periplasm] + H+ [periplasm] -> 3-Hydroxy Carbamazepine Glucuronide [cytosol] + H+ [cytosol] | several | - | - | -
3OH_CBZtepp: beta-glucuronidase reaction product export 3-Hydroxycarbamazepine, periplasmatic | 3-Hydroxycarbamazepine [cytosol] -> 3-Hydroxycarbamazepine [periplasm] | several | - | - | -
3OH_CBZtex: 3-Hydroxycarbamazepine diffusion extracellular to periplasm | 3-Hydroxycarbamazepine [extracellular space] <-> 3-Hydroxycarbamazepine [periplasm] | several | - | - | -
3OH_DLOR_GLCtex: 3-Hydroxydesloratadine Glucuronide diffusion extracellular to periplasm | 3-Hydroxydesloratadine Glucuronide [extracellular space] <-> 3-Hydroxydesloratadine Glucuronide [periplasm] | several | - | - | -
3OH_DLOR_GLCt2pp: Glucuronate transport in via proton symport 3-Hydroxydesloratadine Glucuronide, periplasmatic | 3-Hydroxydesloratadine Glucuronide [periplasm] + H+ [periplasm] -> 3-Hydroxydesloratadine Glucuronide [cytosol] + H+ [cytosol] | several | - | - | -
3OH_DLORtepp: beta-glucuronidase reaction product export 3-Hydroxydesloratadine, periplasmatic | 3-Hydroxydesloratadine [cytosol] -> 3-Hydroxydesloratadine [periplasm] | several | - | - | -
3OH_DLORtex: 3-Hydroxydesloratadine diffusion extracellular to periplasm | 3-Hydroxydesloratadine [extracellular space] <-> 3-Hydroxydesloratadine [periplasm] | several | - | - | -
3OH_MDEA_GLCtex: 3-Hydroxy N-Desethylamiodarone Glucuronide (3-Hydroxy_MDEA_Glc) (M15) diffusion extracellular to periplasm | 3-Hydroxy N-Desethylamiodarone Glucuronide (3-Hydroxy_MDEA_Glc) (M15) [extracellular space] <-> 3-Hydroxy N-Desethylamiodarone Glucuronide (3-Hydroxy_MDEA_Glc) (M15) [periplasm] | several | - | - | -
3OH_MDEA_GLCt2pp: Glucuronate transport in via proton symport 3-Hydroxy N-Desethylamiodarone Glucuronide (3-Hydroxy_MDEA_Glc) (M15), periplasmatic | 3-Hydroxy N-Desethylamiodarone Glucuronide (3-Hydroxy_MDEA_Glc) (M15) [periplasm] + H+ [periplasm] -> 3-Hydroxy N-Desethylamiodarone Glucuronide (3-Hydroxy_MDEA_Glc) (M15) [cytosol] + H+ [cytosol] | several | - | - | -
3OH_MDEAtepp: beta-glucuronidase reaction product export 3-Hydroxy N-Desethylamiodarone (3-Hydroxy_MDEA) (M8), periplasmatic | 3-Hydroxy N-Desethylamiodarone (3-Hydroxy_MDEA) (M8) [cytosol] -> 3-Hydroxy N-Desethylamiodarone (3-Hydroxy_MDEA) (M8) [periplasm] | several | - | - | -
3OH_MDEAtex: 3-Hydroxy N-Desethylamiodarone (3-Hydroxy_MDEA) (M8) diffusion extracellular to periplasm | 3-Hydroxy N-Desethylamiodarone (3-Hydroxy_MDEA) (M8) [extracellular space] <-> 3-Hydroxy N-Desethylamiodarone (3-Hydroxy_MDEA) (M8) [periplasm] | several | - | - | -
3OH_MXN_GLCtex: 3-Hydroxymorphinan O-Glucuronide diffusion extracellular to periplasm | 3-Hydroxymorphinan O-Glucuronide [extracellular space] <-> 3-Hydroxymorphinan O-Glucuronide [periplasm] | several | - | - | -
3OH_MXN_GLCt2pp: Glucuronate transport in via proton symport 3-Hydroxymorphinan O-Glucuronide, periplasmatic | 3-Hydroxymorphinan O-Glucuronide [periplasm] + H+ [periplasm] -> 3-Hydroxymorphinan O-Glucuronide [cytosol] + H+ [cytosol] | several | - | - | -
3OH_MXNtepp: beta-glucuronidase reaction product export 3-Hydroxymorphinan, periplasmatic | 3-Hydroxymorphinan [cytosol] -> 3-Hydroxymorphinan [periplasm] | several | - | - | -
3OH_MXNtex: 3-Hydroxymorphinan diffusion extracellular to periplasm | 3-Hydroxymorphinan [extracellular space] <-> 3-Hydroxymorphinan [periplasm] | several | - | - | -
4ABUTtex: 4-Aminobutanoate diffusion extracellular to periplasm | 4-Aminobutanoate [extracellular space] <-> 4-Aminobutanoate [periplasm] | several | - | - | -
ABUTt2pp: 4-aminobutyrate reversible transport in via proton symport, irreversible, periplasmatic | 4-Aminobutanoate [periplasm] + H+ [periplasm] -> 4-Aminobutanoate [cytosol] + H+ [cytosol] | several | - | - | -
GLUABUTt7pp: 4-aminobutyrate/glutamate antiport, periplasmatic | 4-Aminobutanoate [cytosol] + L-glutamate [periplasm] <-> 4-Aminobutanoate [periplasm] + L-glutamate [cytosol] | several | - | - | -
4ABZtex: 4-Aminobenzoate diffusion extracellular to periplasm | 4-Aminobenzoate [extracellular space] <-> 4-Aminobenzoate [periplasm] | several | - | - | -
4ABZt2pp: 4-aminobenzoic acid transport via proton symport, periplasmatic | 4-Aminobenzoate [periplasm] + H+ [periplasm] -> 4-Aminobenzoate [cytosol] + H+ [cytosol] | several | - | - | -
4DH_TPNO_1GLCtex: 4-Dehydroxytempol 1-O-Glucuronide diffusion extracellular to periplasm | 4-Dehydroxytempol 1-O-Glucuronide [extracellular space] <-> 4-Dehydroxytempol 1-O-Glucuronide [periplasm] | several | - | - | -
4DH_TPNO_1GLCt2pp: Glucuronate transport in via proton symport 4-Dehydroxytempol 1-O-Glucuronide, periplasmatic | 4-Dehydroxytempol 1-O-Glucuronide [periplasm] + H+ [periplasm] -> 4-Dehydroxytempol 1-O-Glucuronide [cytosol] + H+ [cytosol] | several | - | - | -
4DH_TPNOtepp: beta-glucuronidase reaction product export 4-Dehydroxytempol, periplasmatic | 4-Dehydroxytempol [cytosol] -> 4-Dehydroxytempol [periplasm] | several | - | - | -
4DH_TPNOtex: 4-Dehydroxytempol diffusion extracellular to periplasm | 4-Dehydroxytempol [extracellular space] <-> 4-Dehydroxytempol [periplasm] | several | - | - | -
4HMDGLUCtex: 4-OH-midazolam-glucuronide diffusion extracellular to periplasm | 4-OH-midazolam-glucuronide [extracellular space] <-> 4-OH-midazolam-glucuronide [periplasm] | several | - | - | -
4HMDGLUCt2pp: Glucuronate transport in via proton symport 4-OH-midazolam-glucuronide, periplasmatic | 4-OH-midazolam-glucuronide [periplasm] + H+ [periplasm] -> 4-OH-midazolam-glucuronide [cytosol] + H+ [cytosol] | several | - | - | -
4HOXPACDtex: (4-hydroxyphenyl)acetaldehyde diffusion extracellular to periplasm | (4-hydroxyphenyl)acetaldehyde [extracellular space] <-> (4-hydroxyphenyl)acetaldehyde [periplasm] | several | - | - | -
4HOXPACDt2rpp: (4-hydroxyphenyl)acetaldehyde transport in via proton symport reversible, periplasmatic | (4-hydroxyphenyl)acetaldehyde [periplasm] + H+ [periplasm] <-> (4-hydroxyphenyl)acetaldehyde [cytosol] + H+ [cytosol] | several | - | - | -
4OHMDZtepp: beta-glucuronidase reaction product export 4-OH-midazolam, periplasmatic | 4-OH-midazolam [cytosol] -> 4-OH-midazolam [periplasm] | several | - | - | -
4OHMDZtex: 4-OH-midazolam diffusion extracellular to periplasm | 4-OH-midazolam [extracellular space] <-> 4-OH-midazolam [periplasm] | several | - | - | -
4OH_DCF_GLCtex: 4-Hydroxydiclofenac Glucuronide diffusion extracellular to periplasm | 4-Hydroxydiclofenac Glucuronide [extracellular space] <-> 4-Hydroxydiclofenac Glucuronide [periplasm] | several | - | - | -
4OH_DCF_GLCt2pp: Glucuronate transport in via proton symport 4-Hydroxydiclofenac Glucuronide, periplasmatic | 4-Hydroxydiclofenac Glucuronide [periplasm] + H+ [periplasm] -> 4-Hydroxydiclofenac Glucuronide [cytosol] + H+ [cytosol] | several | - | - | -
4OH_DCFtepp: beta-glucuronidase reaction product export 4-Hydroxydiclofenac, periplasmatic | 4-Hydroxydiclofenac [cytosol] -> 4-Hydroxydiclofenac [periplasm] | several | - | - | -
4OH_DCFtex: 4-Hydroxydiclofenac diffusion extracellular to periplasm | 4-Hydroxydiclofenac [extracellular space] <-> 4-Hydroxydiclofenac [periplasm] | several | - | - | -
4OH_KP_GLCtex: 4-Hydroxybenzyl Ketoprofen Glucuronide diffusion extracellular to periplasm | 4-Hydroxybenzyl Ketoprofen Glucuronide [extracellular space] <-> 4-Hydroxybenzyl Ketoprofen Glucuronide [periplasm] | several | - | - | -
4OH_KP_GLCt2pp: Glucuronate transport in via proton symport 4-Hydroxybenzyl Ketoprofen Glucuronide, periplasmatic | 4-Hydroxybenzyl Ketoprofen Glucuronide [periplasm] + H+ [periplasm] -> 4-Hydroxybenzyl Ketoprofen Glucuronide [cytosol] + H+ [cytosol] | several | - | - | -
4OH_KPtepp: beta-glucuronidase reaction product export 4-Hydroxybenzyl Ketoprofen, periplasmatic | 4-Hydroxybenzyl Ketoprofen [cytosol] -> 4-Hydroxybenzyl Ketoprofen [periplasm] | several | - | - | -
4OH_KPtex: 4-Hydroxybenzyl Ketoprofen diffusion extracellular to periplasm | 4-Hydroxybenzyl Ketoprofen [extracellular space] <-> 4-Hydroxybenzyl Ketoprofen [periplasm] | several | - | - | -
4OH_LEVOLE_GLCtex: 4-Hydroxy Levamisole Glucuronide diffusion extracellular to periplasm | 4-Hydroxy Levamisole Glucuronide [extracellular space] <-> 4-Hydroxy Levamisole Glucuronide [periplasm] | several | - | - | -
4OH_LEVOLE_GLCt2pp: Glucuronate transport in via proton symport 4-Hydroxy Levamisole Glucuronide, periplasmatic | 4-Hydroxy Levamisole Glucuronide [periplasm] + H+ [periplasm] -> 4-Hydroxy Levamisole Glucuronide [cytosol] + H+ [cytosol] | several | - | - | -
4OH_LEVOLEtepp: beta-glucuronidase reaction product export 4-Hydroxy Levamisole (M1), periplasmatic | 4-Hydroxy Levamisole (M1) [cytosol] -> 4-Hydroxy Levamisole (M1) [periplasm] | several | - | - | -
4OH_LEVOLEtex: 4-Hydroxy Levamisole (M1) diffusion extracellular to periplasm | 4-Hydroxy Levamisole (M1) [extracellular space] <-> 4-Hydroxy Levamisole (M1) [periplasm] | several | - | - | -
4OH_METH_GLCtex: 4-Hydroxymethamphetamine Glucuronide diffusion extracellular to periplasm | 4-Hydroxymethamphetamine Glucuronide [extracellular space] <-> 4-Hydroxymethamphetamine Glucuronide [periplasm] | several | - | - | -
4OH_METH_GLCt2pp: Glucuronate transport in via proton symport 4-Hydroxymethamphetamine Glucuronide, periplasmatic | 4-Hydroxymethamphetamine Glucuronide [periplasm] + H+ [periplasm] -> 4-Hydroxymethamphetamine Glucuronide [cytosol] + H+ [cytosol] | several | - | - | -
4OH_METHtepp: beta-glucuronidase reaction product export 4-Hydroxymethamphetamine, periplasmatic | 4-Hydroxymethamphetamine [cytosol] -> 4-Hydroxymethamphetamine [periplasm] | several | - | - | -
4OH_METHtex: 4-Hydroxymethamphetamine diffusion extracellular to periplasm | 4-Hydroxymethamphetamine [extracellular space] <-> 4-Hydroxymethamphetamine [periplasm] | several | - | - | -
4OH_PROPL_GLCtex: 4-Hydroxypropranolol Glucuronide diffusion extracellular to periplasm | 4-Hydroxypropranolol Glucuronide [extracellular space] <-> 4-Hydroxypropranolol Glucuronide [periplasm] | several | - | - | -
4OH_PROPL_GLCt2pp: Glucuronate transport in via proton symport 4-Hydroxypropranolol Glucuronide, periplasmatic | 4-Hydroxypropranolol Glucuronide [periplasm] + H+ [periplasm] -> 4-Hydroxypropranolol Glucuronide [cytosol] + H+ [cytosol] | several | - | - | -
4OH_PROPLtepp: beta-glucuronidase reaction product export 4-Hydroxypropanolol, periplasmatic | 4-Hydroxypropanolol [cytosol] -> 4-Hydroxypropanolol [periplasm] | several | - | - | -
4OH_PROPLtex: 4-Hydroxypropanolol diffusion extracellular to periplasm | 4-Hydroxypropanolol [extracellular space] <-> 4-Hydroxypropanolol [periplasm] | several | - | - | -
4OH_TRZ_GLCtex: 4-Hydroxy Triazolam Glucuronide diffusion extracellular to periplasm | 4-Hydroxy Triazolam Glucuronide [extracellular space] <-> 4-Hydroxy Triazolam Glucuronide [periplasm] | several | - | - | -
4OH_TRZ_GLCt2pp: Glucuronate transport in via proton symport 4-Hydroxy Triazolam Glucuronide, periplasmatic | 4-Hydroxy Triazolam Glucuronide [periplasm] + H+ [periplasm] -> 4-Hydroxy Triazolam Glucuronide [cytosol] + H+ [cytosol] | several | - | - | -
4OH_TRZtepp: beta-glucuronidase reaction product export 4-Hydroxytriazolam, periplasmatic | 4-Hydroxytriazolam [cytosol] -> 4-Hydroxytriazolam [periplasm] | several | - | - | -
4OH_TRZtex: 4-Hydroxytriazolam diffusion extracellular to periplasm | 4-Hydroxytriazolam [extracellular space] <-> 4-Hydroxytriazolam [periplasm] | several | - | - | -
4OH_VCZ_GLCtex: 4-Hydroxyvoriconazole Glucuronide diffusion extracellular to periplasm | 4-Hydroxyvoriconazole Glucuronide [extracellular space] <-> 4-Hydroxyvoriconazole Glucuronide [periplasm] | several | - | - | -
4OH_VCZ_GLCt2pp: Glucuronate transport in via proton symport 4-Hydroxyvoriconazole Glucuronide, periplasmatic | 4-Hydroxyvoriconazole Glucuronide [periplasm] + H+ [periplasm] -> 4-Hydroxyvoriconazole Glucuronide [cytosol] + H+ [cytosol] | several | - | - | -
4OH_VCZtepp: beta-glucuronidase reaction product export 4-Hydroxyvoriconazole, periplasmatic | 4-Hydroxyvoriconazole [cytosol] -> 4-Hydroxyvoriconazole [periplasm] | several | - | - | -
4OH_VCZtex: 4-Hydroxyvoriconazole diffusion extracellular to periplasm | 4-Hydroxyvoriconazole [extracellular space] <-> 4-Hydroxyvoriconazole [periplasm] | several | - | - | -
5ASAtex: 5-aminosalicylic acid (Mesalamine) diffusion extracellular to periplasm | 5-Aminosalicylic Acid (Mesalamine) [extracellular space] <-> 5-Aminosalicylic Acid (Mesalamine) [periplasm] | several | - | - | -
5ASAppp: 5-aminosalicylic acid permease, periplasmatic | 5-Aminosalicylic Acid (Mesalamine) [periplasm] <-> 5-Aminosalicylic Acid (Mesalamine) [cytosol] | several | - | - | -
5FURAtex: 5-Fluorouracil diffusion extracellular to periplasm | 5-Fluorouracil [extracellular space] <-> 5-Fluorouracil [periplasm] | several | - | - | -
5FURAtpp: 5-Fluorouracil transport via Faciliated Diffusion, periplasmatic | 5-Fluorouracil [periplasm] <-> 5-Fluorouracil [cytosol] | several | - | - | -
5MTHFtex: 5-Methyltetrahydrofolate diffusion extracellular to periplasm | 5-Methyltetrahydrofolate [extracellular space] <-> 5-Methyltetrahydrofolate [periplasm] | several | - | - | -
5OHFVSGLUtex: 5-hydroxy-fluvastatin-glucuronide diffusion extracellular to periplasm | 5-hydroxy-fluvastatin-glucuronide [extracellular space] <-> 5-hydroxy-fluvastatin-glucuronide [periplasm] | several | - | - | -
5OHFVSGLUt2pp: Glucuronate transport in via proton symport 5-hydroxy-fluvastatin-glucuronide, periplasmatic | 5-hydroxy-fluvastatin-glucuronide [periplasm] + H+ [periplasm] -> 5-hydroxy-fluvastatin-glucuronide [cytosol] + H+ [cytosol] | several | - | - | -
5OHFVStepp: beta-glucuronidase reaction product export 5-hydroxy-fluvastatin, periplasmatic | 5-hydroxy-fluvastatin [cytosol] -> 5-hydroxy-fluvastatin [periplasm] | several | - | - | -
5OHFVStex: 5-hydroxy-fluvastatin diffusion extracellular to periplasm | 5-hydroxy-fluvastatin [extracellular space] <-> 5-hydroxy-fluvastatin [periplasm] | several | - | - | -
5OH_SULFP_GLCtex: 5-Hydroxy-Sulfapyridine-O-Glucuronide diffusion extracellular to periplasm | 5-Hydroxy-Sulfapyridine-O-Glucuronide [extracellular space] <-> 5-Hydroxy-Sulfapyridine-O-Glucuronide [periplasm] | several | - | - | -
5OH_SULFP_GLCt2pp: Glucuronate transport in via proton symport 5-Hydroxy-Sulfapyridine-O-Glucuronide, periplasmatic | 5-Hydroxy-Sulfapyridine-O-Glucuronide [periplasm] + H+ [periplasm] -> 5-Hydroxy-Sulfapyridine-O-Glucuronide [cytosol] + H+ [cytosol] | several | - | - | -
5OH_SULFPtepp: beta-glucuronidase reaction product export 5-Hydroxy-Sulfapyridine, periplasmatic | 5-Hydroxy-Sulfapyridine [cytosol] -> 5-Hydroxy-Sulfapyridine [periplasm] | several | - | - | -
5OH_SULFPtex: 5-Hydroxy-Sulfapyridine diffusion extracellular to periplasm | 5-Hydroxy-Sulfapyridine [extracellular space] <-> 5-Hydroxy-Sulfapyridine [periplasm] | several | - | - | -
6BHGLZGLCtex: 6-beta-OH-gliclazide-glucuronide diffusion extracellular to periplasm | 6-beta-OH-gliclazide-glucuronide [extracellular space] <-> 6-beta-OH-gliclazide-glucuronide [periplasm] | several | - | - | -
6BHGLZGLCt2pp: Glucuronate transport in via proton symport 6-beta-OH-gliclazide-glucuronide, periplasmatic | 6-beta-OH-gliclazide-glucuronide [periplasm] + H+ [periplasm] -> 6-beta-OH-gliclazide-glucuronide [cytosol] + H+ [cytosol] | several | - | - | -
6BHGLZtepp: beta-glucuronidase reaction product export 6-beta-OH-gliclazide, periplasmatic | 6-beta-OH-gliclazide [cytosol] -> 6-beta-OH-gliclazide [periplasm] | several | - | - | -
6BHGLZtex: 6-beta-OH-gliclazide diffusion extracellular to periplasm | 6-beta-OH-gliclazide [extracellular space] <-> 6-beta-OH-gliclazide [periplasm] | several | - | - | -
6OHFVSGLUtex: 6-hydroxy-fluvastatin-glucuronide diffusion extracellular to periplasm | 6-hydroxy-fluvastatin-glucuronide [extracellular space] <-> 6-hydroxy-fluvastatin-glucuronide [periplasm] | several | - | - | -
6OHFVSGLUt2pp: Glucuronate transport in via proton symport 6-hydroxy-fluvastatin-glucuronide, periplasmatic | 6-hydroxy-fluvastatin-glucuronide [periplasm] + H+ [periplasm] -> 6-hydroxy-fluvastatin-glucuronide [cytosol] + H+ [cytosol] | several | - | - | -
6OHFVStepp: beta-glucuronidase reaction product export 6-hydroxy-fluvastatin, periplasmatic | 6-hydroxy-fluvastatin [cytosol] -> 6-hydroxy-fluvastatin [periplasm] | several | - | - | -
6OHFVStex: 6-hydroxy-fluvastatin diffusion extracellular to periplasm | 6-hydroxy-fluvastatin [extracellular space] <-> 6-hydroxy-fluvastatin [periplasm] | several | - | - | -
7A_CZPtex: 7-Aminoclonazepam diffusion extracellular to periplasm | 7-Aminoclonazepam [extracellular space] <-> 7-Aminoclonazepam [periplasm] | several | - | - | -
7BHGLZGLCtex: 7-beta-OH-gliclazide-glucuronide diffusion extracellular to periplasm | 7-beta-OH-gliclazide-glucuronide [extracellular space] <-> 7-beta-OH-gliclazide-glucuronide [periplasm] | several | - | - | -
7BHGLZGLCt2pp: Glucuronate transport in via proton symport (in),7-beta-OH-gliclazide-glucuronide, periplasmatic | 7-beta-OH-gliclazide-glucuronide [periplasm] + H+ [periplasm] -> 7-beta-OH-gliclazide-glucuronide [cytosol] + H+ [cytosol] | several | - | - | -
7BHGLZtepp: beta-glucuronidase reaction product export,7-beta-OH-gliclazide, periplasmatic | 7-beta-OH-gliclazide [cytosol] -> 7-beta-OH-gliclazide [periplasm] | several | - | - | -
7BHGLZtex: 7-beta-OH-gliclazide diffusion extracellular to periplasm | 7-beta-OH-gliclazide [extracellular space] <-> 7-beta-OH-gliclazide [periplasm] | several | - | - | -
7DHCDCHOLtex: 7-Dehydrochenodeoxycholate diffusion extracellular to periplasm | 7-Dehydrochenodeoxycholate [extracellular space] <-> 7-Dehydrochenodeoxycholate [periplasm] | several | - | - | -
7OCHOLATEtex: 3alpha,12alpha-Dihydroxy-7-oxo-5beta-cholanate diffusion extracellular to periplasm | 3alpha,12alpha-Dihydroxy-7-oxo-5beta-cholanate [extracellular space] <-> 3alpha,12alpha-Dihydroxy-7-oxo-5beta-cholanate [periplasm] | several | - | - | -
BIACt4pp: Bile acid transport, 7-Dehydrocholate, periplasmatic | 3alpha,12alpha-Dihydroxy-7-oxo-5beta-cholanate [periplasm] + H+ [periplasm] <-> 3alpha,12alpha-Dihydroxy-7-oxo-5beta-cholanate [cytosol] + H+ [cytosol] | several | - | - | -
7OH_EFV_GLCtex: 7-hydroxy-Efavirenz Glucuronide diffusion extracellular to periplasm | 7-hydroxy-Efavirenz Glucuronide [extracellular space] <-> 7-hydroxy-Efavirenz Glucuronide [periplasm] | several | - | - | -
7OH_EFV_GLCt2pp: Glucuronate transport in via proton symport 7-hydroxy-Efavirenz Glucuronide, periplasmatic | 7-hydroxy-Efavirenz Glucuronide [periplasm] + H+ [periplasm] -> 7-hydroxy-Efavirenz Glucuronide [cytosol] + H+ [cytosol] | several | - | - | -
7OH_EFVtepp: beta-glucuronidase reaction product export 7-hydroxy-Efavirenz, periplasmatic | 7-hydroxy-Efavirenz [cytosol] -> 7-hydroxy-Efavirenz [periplasm] | several | - | - | -
7OH_EFVtex: 7-hydroxy-Efavirenz diffusion extracellular to periplasm | 7-hydroxy-Efavirenz [extracellular space] <-> 7-hydroxy-Efavirenz [periplasm] | several | - | - | -
814DIOH_EFV_GLCtex: 8,14-Dihydroxyefavirenz Glucuronide diffusion extracellular to periplasm | 8,14-Dihydroxyefavirenz Glucuronide [extracellular space] <-> 8,14-Dihydroxyefavirenz Glucuronide [periplasm] | several | - | - | -
814DIOH_EFV_GLCt2pp: Glucuronate transport in via proton symport 8 14-Dihydroxyefavirenz Glucuronide, periplasmatic | 8,14-Dihydroxyefavirenz Glucuronide [periplasm] + H+ [periplasm] -> 8,14-Dihydroxyefavirenz Glucuronide [cytosol] + H+ [cytosol] | several | - | - | -
814DIOH_EFVtepp: beta-glucuronidase reaction product export 8 14-Dihydroxyefavirenz, periplasmatic | 8,14-Dihydroxyefavirenz [cytosol] -> 8,14-Dihydroxyefavirenz [periplasm] | several | - | - | -
814DIOH_EFVtex: 8,14-Dihydroxyefavirenz diffusion extracellular to periplasm | 8,14-Dihydroxyefavirenz [extracellular space] <-> 8,14-Dihydroxyefavirenz [periplasm] | several | - | - | -
8OH_EFV_GLCtex: 8-hydroxy-Efavirenz Glucuronide diffusion extracellular to periplasm | 8-hydroxy-Efavirenz Glucuronide [extracellular space] <-> 8-hydroxy-Efavirenz Glucuronide [periplasm] | several | - | - | -
8OH_EFV_GLCt2pp: Glucuronate transport in via proton symport 8-hydroxy-Efavirenz Glucuronide, periplasmatic | 8-hydroxy-Efavirenz Glucuronide [periplasm] + H+ [periplasm] -> 8-hydroxy-Efavirenz Glucuronide [cytosol] + H+ [cytosol] | several | - | - | -
8OH_EFVtepp: beta-glucuronidase reaction product export 8-hydroxy-Efavirenz, periplasmatic | 8-hydroxy-Efavirenz [cytosol] -> 8-hydroxy-Efavirenz [periplasm] | several | - | - | -
8OH_EFVtex: 8-hydroxy-Efavirenz diffusion extracellular to periplasm | 8-hydroxy-Efavirenz [extracellular space] <-> 8-hydroxy-Efavirenz [periplasm] | several | - | - | -
AC5ASAppp: N-Acetyl-5-Aminosalicylic Acid permease, periplasmatic | N-Acetyl-5-Aminosalicylic Acid [cytosol] <-> N-Acetyl-5-Aminosalicylic Acid [periplasm] | several | - | - | -
AC5ASAtex: N-Acetyl-5-Aminosalicylic Acid diffusion extracellular to periplasm | N-Acetyl-5-Aminosalicylic Acid [extracellular space] <-> N-Acetyl-5-Aminosalicylic Acid [periplasm] | several | - | - | -
ACALDtex: acetaldehyde diffusion extracellular to periplasm | Acetaldehyde [extracellular space] <-> Acetaldehyde [periplasm] | several | - | - | -
ACALDtpp: Acetaldehyde Reversible Transport, periplasmatic | Acetaldehyde [periplasm] <-> Acetaldehyde [cytosol] | several | - | - | -
ACGAMtex: N-acetyl-D-glucosamine diffusion extracellular to periplasm | N-acetyl-D-glucosamine [extracellular space] <-> N-acetyl-D-glucosamine [periplasm] | several | - | - | -
ACGAptspp: N-Acetyl-D-glucosamine transport via PEP:Pyr PTS, periplasmatic | N-acetyl-D-glucosamine [periplasm] + Phosphoenolpyruvate [cytosol] -> N-acetyl-D-glucosamine 6-phosphate(2-) [cytosol] + Pyruvate [cytosol] | several | - | - | -
ACISNZDppp: N-Acetylisoniazid permease, periplasmatic | N-Acetylisoniazid [cytosol] <-> N-Acetylisoniazid [periplasm] | several | - | - | -
ACISNZDtex: N-Acetylisoniazid diffusion extracellular to periplasm | N-Acetylisoniazid [extracellular space] <-> N-Acetylisoniazid [periplasm] | several | - | - | -
ACMPGLUtex: Acetaminophen glucuronide diffusion extracellular to periplasm | Acetaminophen glucuronide [extracellular space] <-> Acetaminophen glucuronide [periplasm] | several | - | - | -
ACMPGLUt2pp: Glucuronate transport in via proton symport Acetaminophen glucuronide, periplasmatic | Acetaminophen glucuronide [periplasm] + H+ [periplasm] -> Acetaminophen glucuronide [cytosol] + H+ [cytosol] | several | - | - | -
ACMP_GLCtex: Acetaminophen Glucuronide diffusion extracellular to periplasm | Acetaminophen Glucuronide [extracellular space] <-> Acetaminophen Glucuronide [periplasm] | several | - | - | -
ACMP_GLCt2pp: Glucuronate transport in via proton symport Acetaminophen Glucuronide, periplasmatic | Acetaminophen Glucuronide [periplasm] + H+ [periplasm] -> Acetaminophen Glucuronide [cytosol] + H+ [cytosol] | several | - | - | -
ACMPtepp: beta-glucuronidase reaction product export Acetaminophen, periplasmatic | acetaminophen/ paracetamol [cytosol] -> acetaminophen/ paracetamol [periplasm] | several | - | - | -
ACMPtex: acetaminophen/ paracetamol diffusion extracellular to periplasm | acetaminophen/ paracetamol [extracellular space] <-> acetaminophen/ paracetamol [periplasm] | several | - | - | -
AC_AMN_B_GLY_GLCtex: Acetyl 4-Aminobenzoylglycine Glucuronide diffusion extracellular to periplasm | Acetyl 4-Aminobenzoylglycine Glucuronide [extracellular space] <-> Acetyl 4-Aminobenzoylglycine Glucuronide [periplasm] | several | - | - | -
AC_AMN_B_GLY_GLCt2pp: Glucuronate transport in via proton symport Acetyl 4-Aminobenzoylglycine Glucuronide, periplasmatic | Acetyl 4-Aminobenzoylglycine Glucuronide [periplasm] + H+ [periplasm] -> Acetyl 4-Aminobenzoylglycine Glucuronide [cytosol] + H+ [cytosol] | several | - | - | -
AC_AMN_B_GLYtepp: beta-glucuronidase reaction product export Acetyl 4-Aminobenzoylglycine, periplasmatic | Acetyl 4-Aminobenzoylglycine [cytosol] -> Acetyl 4-Aminobenzoylglycine [periplasm] | several | - | - | -
AC_AMN_B_GLYtex: Acetyl 4-Aminobenzoylglycine diffusion extracellular to periplasm | Acetyl 4-Aminobenzoylglycine [extracellular space] <-> Acetyl 4-Aminobenzoylglycine [periplasm] | several | - | - | -
ACtex: acetate diffusion extracellular to periplasm | Acetate [extracellular space] <-> Acetate [periplasm] | several | - | - | -
ACtrpp: acetate transporter, periplasmatic | Acetate [periplasm] <-> Acetate [cytosol] | several | - | - | -
ADNtex: Adenosine diffusion extracellular to periplasm | Adenosine [extracellular space] <-> Adenosine [periplasm] | several | - | - | -
ADNCNT3tcpp: Adenosine Transport Cnt3, periplasmatic | Adenosine [periplasm] + H+ [periplasm] <-> Adenosine [cytosol] + H+ [cytosol] | several | - | - | -
ADOCBLtex: Adenosylcobalamin diffusion extracellular to periplasm | Adenosylcobalamin [extracellular space] <-> Adenosylcobalamin [periplasm] | several | - | - | -